Reactions with no subsystem in an organism or community that the file does not name (part 2 of 4)
Subsystem of allComparisonData (diCenzo-GC/Tn-Core), a genome-scale metabolic model of an organism or community that the file does not name. It holds 245 reactions and 227 genes.

63. MMPE(C34:2) cyclopropanation
   S-Adenosyl-L-methionine + Monomethyl-phosphatidylethanolamine-1-cis-vaccenoyl-2-palmitoleoyl → S-Adenosyl-homocysteine + H+ + Monomethyl-phosphatidylethanolamine-1-cis-vaccenoyl-2-palmitoleoyl(cyclopropanated)  (cytosol)
   Genes: smc02654
   Note: PROTEIN_ASSOCIATION:Cfa2;KEGG_RID:R03411;PROTEIN_CLASS:2.1.1.79;SUPPORT_LEVEL:Experimental;REFERENCES:Basconcillo et al 2009a

64. MMPE(C34:2 2) cyclopropanation
   S-Adenosyl-L-methionine + Monomethyl-phosphatidylethanolamine-1-cis-vaccenoyl-2-palmitoleoyl → S-Adenosyl-homocysteine + H+ + Monomethyl-phosphatidylethanolamine-1-cis-vaccenoyl(cyclopropanated)-2-palmitoleoyl  (cytosol)
   Genes: smc02654
   Note: PROTEIN_ASSOCIATION:Cfa2;KEGG_RID:R03411;PROTEIN_CLASS:2.1.1.79;SUPPORT_LEVEL:Experimental;REFERENCES:Basconcillo et al 2009a

65. Overall OL reaction
   5.3 Ornithine-1-cis-vaccenoyl-2-cis-vaccenoyl(cyclopropanated) + 49.8 Ornithine-1-steric-2-cis-vaccenoyl(cyclopropanated) + 0.6 Ornithine-1-cis-vaccenoyl(cyclopropanated)-2-cis-vaccenoyl(cyclopropanated) + 0.5 Ornithine-1-palmitic-2-cis-vaccenoyl + 0.7 Ornithine-1-steric-2-palmitoleoyl + Ornithine-1-palmitic-2-cis-vaccenoyl(cyclopropanated) + 2.1 Ornithine-1-steric-2-palmitoleoyl(cyclopropanated) + 3 Ornithine-1-cis-vaccenoyl-2-cis-vaccenoyl + 37.1 Ornithine-1-steric-2-cis-vaccenoyl → Total OL lipids  (cytosol)
   Note: PROTEIN_ASSOCIATION:;KEGG_RID:;PROTEIN_CLASS:;SUPPORT_LEVEL:Experimental;REFERENCES:;A reaction to combine the different OLs in the correct ratio (Basconcillo et al 2009b).

66. OL(C18:1/C18:1) cyclopropanation
   S-Adenosyl-L-methionine + Ornithine-1-cis-vaccenoyl-2-cis-vaccenoyl → S-Adenosyl-homocysteine + H+ + Ornithine-1-cis-vaccenoyl-2-cis-vaccenoyl(cyclopropanated)  (cytosol)
   Genes: smc02654
   Note: PROTEIN_ASSOCIATION:Cfa2;KEGG_RID:R03411;PROTEIN_CLASS:2.1.1.79;SUPPORT_LEVEL:Experimental;REFERENCES:Basconcillo et al 2009a

67. OL(C18:1/C19:1) cyclopropanation
   S-Adenosyl-L-methionine + Ornithine-1-cis-vaccenoyl-2-cis-vaccenoyl(cyclopropanated) → S-Adenosyl-homocysteine + H+ + Ornithine-1-cis-vaccenoyl(cyclopropanated)-2-cis-vaccenoyl(cyclopropanated)  (cytosol)
   Genes: smc02654
   Note: PROTEIN_ASSOCIATION:Cfa2;KEGG_RID:R03411;PROTEIN_CLASS:2.1.1.79;SUPPORT_LEVEL:Experimental;REFERENCES:Basconcillo et al 2009a

68. OL(C18:0/C16:1) cyclopropanation
   S-Adenosyl-L-methionine + Ornithine-1-steric-2-palmitoleoyl → S-Adenosyl-homocysteine + H+ + Ornithine-1-steric-2-palmitoleoyl(cyclopropanated)  (cytosol)
   Genes: smc02654
   Note: PROTEIN_ASSOCIATION:Cfa2;KEGG_RID:R03411;PROTEIN_CLASS:2.1.1.79;SUPPORT_LEVEL:Experimental;REFERENCES:Basconcillo et al 2009a

69. OL(C16:0/C18:1) cyclopropanation
   S-Adenosyl-L-methionine + Ornithine-1-palmitic-2-cis-vaccenoyl → S-Adenosyl-homocysteine + H+ + Ornithine-1-palmitic-2-cis-vaccenoyl(cyclopropanated)  (cytosol)
   Genes: smc02654
   Note: PROTEIN_ASSOCIATION:Cfa2;KEGG_RID:R03411;PROTEIN_CLASS:2.1.1.79;SUPPORT_LEVEL:Experimental;REFERENCES:Basconcillo et al 2009a

70. C18:1-SN-glycerol-3-phosphate acetyltransferase reaction 2
   Glycerol-3-phosphate + cis-vaccenoyl-phosphate → Phosphate + 1-cis-vaccenoyl-sn-glycerol-3-phosphate  (cytosol)
   Genes: smc01362
   Note: PROTEIN_ASSOCIATION:PlsY;KEGG_RID:R00851;PROTEIN_CLASS:2.3.1.15;SUPPORT_LEVEL:Experimental;REFERENCES:This study;The smc01362 gene is annotated as encoding a hypothetical transmembrane protein.  However, its product shows similarity to PlsY proteins and it appeared essential in this TnSeq data.  Therefore, we have annotated this gene as plsY.

71. C16:1-SN-glycerol-3-phosphate acetyltransferase (C18:1)
   1-cis-vaccenoyl-sn-glycerol-3-phosphate + palmitoleoyl-ACP → ACP + 1-cis-vaccenoyl-2-palmitoleoyl-sn-glycerol-3-phosphate  (cytosol)
   Genes: smc02096
   Note: PROTEIN_ASSOCIATION:PlsC;KEGG_RID:R02241;PROTEIN_CLASS:2.3.1.51;SUPPORT_LEVEL:Experimental;REFERENCES:Basconcillo et al 2009b; This study;Mutations of plsC result in a slow growth phenotype with some cell lysis in liquid cultures (Basconcillo et al 2009).  However, in this TnSeq data, mutations of plsC appeared less severe in the strain lacking pSymA and pSymB, likely because these strains already show a slow growth phenotype.

72. Phosphatidate cytidylyltransferase (C34:2)
   CTP + 1-cis-vaccenoyl-2-palmitoleoyl-sn-glycerol-3-phosphate ⇌ PPi + CDP-1-cis-vaccenoyl-2-palmitoleoyl-sn-glycerol-3-phosphate  (cytosol)
   Genes: smc02096
   Note: PROTEIN_ASSOCIATION:CdsA;KEGG_RID:R01799;PROTEIN_CLASS:2.7.7.41;SUPPORT_LEVEL:Experimental;REFERENCES:This study

73. Phosphatidylglycerol synthase (C34:2)
   Glycerol-3-phosphate + CDP-1-cis-vaccenoyl-2-palmitoleoyl-sn-glycerol-3-phosphate ⇌ CMP + Phosphatidylglycerophosphate-1-cis-vaccenoyl-2-palmitoleoyl  (cytosol)
   Genes: smc00601
   Note: PROTEIN_ASSOCIATION:PgsA;KEGG_RID:R01801;PROTEIN_CLASS:2.7.8.5;SUPPORT_LEVEL:Experimental;REFERENCES:This study

74. Phosphatidylglycerol phosphatase (C34:2)
   H2O + Phosphatidylglycerophosphate-1-cis-vaccenoyl-2-palmitoleoyl → Phosphate + H+ + Phosphatidylglycerol-1-cis-vaccenoyl-2-palmitoleoyl  (cytosol)
   Genes: smc04406 or UnknownC
   Note: PROTEIN_ASSOCIATION:(Smc04406 or UnknownC);KEGG_RID:R02029;PROTEIN_CLASS:3.1.3.27;SUPPORT_LEVEL:Predicted;REFERENCES:;The enzyme catalyzing this reaction has not been identified in S. meliloti.  Smc04406 shows some similarity to these enzymes and is therefore a candidate, but this has not been tested.  Additionally, its deletion does not appear lethal (TnSeq), suggesting another enzyme has this activity as well (or in place of).

75. PG(C34:2) cyclopropanation
   S-Adenosyl-L-methionine + Phosphatidylglycerol-1-cis-vaccenoyl-2-palmitoleoyl → S-Adenosyl-homocysteine + H+ + Phosphatidylglycerol-1-cis-vaccenoyl-2-palmitoleoyl(cyclopropanated)  (cytosol)
   Genes: smc02654
   Note: PROTEIN_ASSOCIATION:Cfa2;KEGG_RID:R03411;PROTEIN_CLASS:2.1.1.79;SUPPORT_LEVEL:Experimental;REFERENCES:Basconcillo et al 2009a

76. Overall PG reaction
   1.4 Phosphatidylglycerol-1 2-palmitic-2-palmitic + 1.8 Phosphatidylglycerol-1-cis-vaccenoyl-2-palmitoleoyl + 24.9 Phosphatidylglycerol-1-cis-vaccenoyl-2-palmitic + 1.7 Phosphatidylglycerol-1-palmitic-2-cis-vaccenoyl + 1.1 Phosphatidylglycerol-1-cis-vaccenoyl-2-palmitoleoyl(cyclopropanated) + 1.1 Phosphatidylglycerol-1-cis-vaccenoyl(cyclopropanated)-2-palmitoleoyl + 2.6 Phosphatidylglycerol-1-cis-vaccenoyl(cyclopropanated)-2-palmitic + 57.3 Phosphatidylglycerol-1-cis-vaccenoyl-2-cis-vaccenoyl + 7.3 Phosphatidylglycerol-1-cis-vaccenoyl(cyclopropanated)-2-cis-vaccenoyl + 0.3 Phosphatidylglycerol-1-cis-vaccenoyl(cyclopropanated)-2-cis-vaccenoyl(cyclopropanated) + 0.4 Phosphatidylglycerol-1-palmitoleoyl-2-palmitic → Total PG lipids  (cytosol)
   Note: PROTEIN_ASSOCIATION:;KEGG_RID:;PROTEIN_CLASS:;SUPPORT_LEVEL:Experimental;REFERENCES:;A reaction to combine the different PGs in the correct ratio (Basconcillo et al 2009b).

77. Cardiolipin synthase (C70:2)
   2 Phosphatidylglycerol-1-cis-vaccenoyl-2-palmitoleoyl(cyclopropanated) ⇌ Glycerol + Cardiolipin-1 2-(1-cis-vaccenoyl-2-palmitoleoyl(cyclopropanated))  (cytosol)
   Genes: smc02076 or NonEssential
   Note: PROTEIN_ASSOCIATION:(Cls or NonEssential);KEGG_RID:R02030;PROTEIN_CLASS:2.7.8.41;SUPPORT_LEVEL:Predicted;REFERENCES:;Cls appears to be the only cardiolipin synthase in the S. meliloti genome based on sequence similarity.  However, its activity in S. meliloti has not been confirmed, although the Cls in Rhizobium etli has been (Sandoval-Calderón et al 2009), and it has not been confirmed to be the only enzyme capable of performing this reaction (only Cls has this activity in R. etli).  smc02076 appeared non-essential based on this TnSeq data, but this is likely just becuase cardiolipin biosynthe

78. Cardiolipin synthase (C64:2)
   2 Phosphatidylglycerol-1-palmitoleoyl-2-palmitic ⇌ Glycerol + Cardiolipin-1 2-(1-palmitoleoyl-2-palmitic)  (cytosol)
   Genes: smc02076 or NonEssential
   Note: PROTEIN_ASSOCIATION:(Cls or NonEssential);KEGG_RID:R02030;PROTEIN_CLASS:2.7.8.41;SUPPORT_LEVEL:Predicted;REFERENCES:;Cls appears to be the only cardiolipin synthase in the S. meliloti genome based on sequence similarity.  However, its activity in S. meliloti has not been confirmed, although the Cls in Rhizobium etli has been (Sandoval-Calderón et al 2009), and it has not been confirmed to be the only enzyme capable of performing this reaction (only Cls has this activity in R. etli).  smc02076 appeared non-essential based on this TnSeq data, but this is likely just becuase cardiolipin biosynthe

79. Cardiolipin synthase (C64:0)
   2 Phosphatidylglycerol-1 2-palmitic-2-palmitic ⇌ Glycerol + Cardiolipin-1 2-(1 2-palmitic)  (cytosol)
   Genes: smc02076 or NonEssential
   Note: PROTEIN_ASSOCIATION:(Cls or NonEssential);KEGG_RID:R02030;PROTEIN_CLASS:2.7.8.41;SUPPORT_LEVEL:Predicted;REFERENCES:;Cls appears to be the only cardiolipin synthase in the S. meliloti genome based on sequence similarity.  However, its activity in S. meliloti has not been confirmed, although the Cls in Rhizobium etli has been (Sandoval-Calderón et al 2009), and it has not been confirmed to be the only enzyme capable of performing this reaction (only Cls has this activity in R. etli).  smc02076 appeared non-essential based on this TnSeq data, but this is likely just becuase cardiolipin biosynthe

80. Cardiolipin synthase (C68:4)
   2 Phosphatidylglycerol-1-cis-vaccenoyl-2-palmitoleoyl ⇌ Glycerol + Cardiolipin-1 2-(1-cis-vaccenoyl-2-palmitoleoyl)  (cytosol)
   Genes: smc02076 or NonEssential
   Note: PROTEIN_ASSOCIATION:(Cls or NonEssential);KEGG_RID:R02030;PROTEIN_CLASS:2.7.8.41;SUPPORT_LEVEL:Predicted;REFERENCES:;Cls appears to be the only cardiolipin synthase in the S. meliloti genome based on sequence similarity.  However, its activity in S. meliloti has not been confirmed, although the Cls in Rhizobium etli has been (Sandoval-Calderón et al 2009), and it has not been confirmed to be the only enzyme capable of performing this reaction (only Cls has this activity in R. etli).  smc02076 appeared non-essential based on this TnSeq data, but this is likely just becuase cardiolipin biosynthe

81. Cardiolipin synthase (C68:2)
   2 Phosphatidylglycerol-1-cis-vaccenoyl-2-palmitic ⇌ Glycerol + Cardiolipin-1 2-(1-cis-vaccenoyl-2-palmitic)  (cytosol)
   Genes: smc02076 or NonEssential
   Note: PROTEIN_ASSOCIATION:(Cls or NonEssential);KEGG_RID:R02030;PROTEIN_CLASS:2.7.8.41;SUPPORT_LEVEL:Predicted;REFERENCES:;Cls appears to be the only cardiolipin synthase in the S. meliloti genome based on sequence similarity.  However, its activity in S. meliloti has not been confirmed, although the Cls in Rhizobium etli has been (Sandoval-Calderón et al 2009), and it has not been confirmed to be the only enzyme capable of performing this reaction (only Cls has this activity in R. etli).  smc02076 appeared non-essential based on this TnSeq data, but this is likely just becuase cardiolipin biosynthe

82. Cardiolipin synthase (C68:2 2)
   2 Phosphatidylglycerol-1-palmitic-2-cis-vaccenoyl ⇌ Glycerol + Cardiolipin-1 2-(1-palmitoleoyl-2-palmitic)  (cytosol)
   Genes: smc02076 or NonEssential
   Note: PROTEIN_ASSOCIATION:(Cls or NonEssential);KEGG_RID:R02030;PROTEIN_CLASS:2.7.8.41;SUPPORT_LEVEL:Predicted;REFERENCES:;Cls appears to be the only cardiolipin synthase in the S. meliloti genome based on sequence similarity.  However, its activity in S. meliloti has not been confirmed, although the Cls in Rhizobium etli has been (Sandoval-Calderón et al 2009), and it has not been confirmed to be the only enzyme capable of performing this reaction (only Cls has this activity in R. etli).  smc02076 appeared non-essential based on this TnSeq data, but this is likely just becuase cardiolipin biosynthe

83. Cardiolipin synthase (C70:2 2)
   2 Phosphatidylglycerol-1-cis-vaccenoyl(cyclopropanated)-2-palmitoleoyl ⇌ Glycerol + Cardiolipin-1 2-(1-cis-vaccenoyl(cyclopropanated)-2-palmitoleoyl)  (cytosol)
   Genes: smc02076 or NonEssential
   Note: PROTEIN_ASSOCIATION:(Cls or NonEssential);KEGG_RID:R02030;PROTEIN_CLASS:2.7.8.41;SUPPORT_LEVEL:Predicted;REFERENCES:;Cls appears to be the only cardiolipin synthase in the S. meliloti genome based on sequence similarity.  However, its activity in S. meliloti has not been confirmed, although the Cls in Rhizobium etli has been (Sandoval-Calderón et al 2009), and it has not been confirmed to be the only enzyme capable of performing this reaction (only Cls has this activity in R. etli).  smc02076 appeared non-essential based on this TnSeq data, but this is likely just becuase cardiolipin biosynthe

84. Cardiolipin synthase (C70:2)
   2 Phosphatidylglycerol-1-cis-vaccenoyl(cyclopropanated)-2-palmitic ⇌ Glycerol + Cardiolipin-1 2-(1-cis-vaccenoyl(cyclopropanated)-2-palmitic)  (cytosol)
   Genes: smc02076 or NonEssential
   Note: PROTEIN_ASSOCIATION:(Cls or NonEssential);KEGG_RID:R02030;PROTEIN_CLASS:2.7.8.41;SUPPORT_LEVEL:Predicted;REFERENCES:;Cls appears to be the only cardiolipin synthase in the S. meliloti genome based on sequence similarity.  However, its activity in S. meliloti has not been confirmed, although the Cls in Rhizobium etli has been (Sandoval-Calderón et al 2009), and it has not been confirmed to be the only enzyme capable of performing this reaction (only Cls has this activity in R. etli).  smc02076 appeared non-essential based on this TnSeq data, but this is likely just becuase cardiolipin biosynthe

85. Cardiolipin synthase (C72:4)
   2 Phosphatidylglycerol-1-cis-vaccenoyl-2-cis-vaccenoyl ⇌ Glycerol + Cardiolipin-1 2-(1-cis-vaccenoyl-2-cis-vaccenoyl)  (cytosol)
   Genes: smc02076 or NonEssential
   Note: PROTEIN_ASSOCIATION:(Cls or NonEssential);KEGG_RID:R02030;PROTEIN_CLASS:2.7.8.41;SUPPORT_LEVEL:Predicted;REFERENCES:;Cls appears to be the only cardiolipin synthase in the S. meliloti genome based on sequence similarity.  However, its activity in S. meliloti has not been confirmed, although the Cls in Rhizobium etli has been (Sandoval-Calderón et al 2009), and it has not been confirmed to be the only enzyme capable of performing this reaction (only Cls has this activity in R. etli).  smc02076 appeared non-essential based on this TnSeq data, but this is likely just becuase cardiolipin biosynthe

86. Cardiolipin synthase (C74:4)
   2 Phosphatidylglycerol-1-cis-vaccenoyl(cyclopropanated)-2-cis-vaccenoyl ⇌ Glycerol + Cardiolipin-1 2-(1-cis-vaccenoyl(cyclopropanated)-2-cis-vaccenoyl)  (cytosol)
   Genes: smc02076 or NonEssential
   Note: PROTEIN_ASSOCIATION:(Cls or NonEssential);KEGG_RID:R02030;PROTEIN_CLASS:2.7.8.41;SUPPORT_LEVEL:Predicted;REFERENCES:;Cls appears to be the only cardiolipin synthase in the S. meliloti genome based on sequence similarity.  However, its activity in S. meliloti has not been confirmed, although the Cls in Rhizobium etli has been (Sandoval-Calderón et al 2009), and it has not been confirmed to be the only enzyme capable of performing this reaction (only Cls has this activity in R. etli).  smc02076 appeared non-essential based on this TnSeq data, but this is likely just becuase cardiolipin biosynthe

87. Cardiolipin synthase (C76:4)
   2 Phosphatidylglycerol-1-cis-vaccenoyl(cyclopropanated)-2-cis-vaccenoyl(cyclopropanated) ⇌ Glycerol + Cardiolipin-1 2-(1-cis-vaccenoyl(cyclopropanated)-2-cis-vaccenoyl(cyclopropanated))  (cytosol)
   Genes: smc02076 or NonEssential
   Note: PROTEIN_ASSOCIATION:(Cls or NonEssential);KEGG_RID:R02030;PROTEIN_CLASS:2.7.8.41;SUPPORT_LEVEL:Predicted;REFERENCES:;Cls appears to be the only cardiolipin synthase in the S. meliloti genome based on sequence similarity.  However, its activity in S. meliloti has not been confirmed, although the Cls in Rhizobium etli has been (Sandoval-Calderón et al 2009), and it has not been confirmed to be the only enzyme capable of performing this reaction (only Cls has this activity in R. etli).  smc02076 appeared non-essential based on this TnSeq data, but this is likely just becuase cardiolipin biosynthe

88. Overall CL reaction
   0.4 Cardiolipin-1 2-(1-palmitoleoyl-2-palmitic) + 7.3 Cardiolipin-1 2-(1-cis-vaccenoyl(cyclopropanated)-2-cis-vaccenoyl) + 0.3 Cardiolipin-1 2-(1-cis-vaccenoyl(cyclopropanated)-2-cis-vaccenoyl(cyclopropanated)) + 1.4 Cardiolipin-1 2-(1 2-palmitic) + 1.8 Cardiolipin-1 2-(1-cis-vaccenoyl-2-palmitoleoyl) + 24.9 Cardiolipin-1 2-(1-cis-vaccenoyl-2-palmitic) + 1.7 Cardiolipin-1 2-(1-palmitoleoyl-2-palmitic) + 1.1 Cardiolipin-1 2-(1-cis-vaccenoyl-2-palmitoleoyl(cyclopropanated)) + 1.1 Cardiolipin-1 2-(1-cis-vaccenoyl(cyclopropanated)-2-palmitoleoyl) + 2.6 Cardiolipin-1 2-(1-cis-vaccenoyl(cyclopropanated)-2-palmitic) + 57.3 Cardiolipin-1 2-(1-cis-vaccenoyl-2-cis-vaccenoyl) → Total CL lipids  (cytosol)
   Note: PROTEIN_ASSOCIATION:;KEGG_RID:;PROTEIN_CLASS:;SUPPORT_LEVEL:Predicted;REFERENCES:;A reaction to combine the different CLs in the desired ratio.  The ratio of CLs in S. meliloti has not been reported.  But as CLs are formed by the condensation of two PG molecules, we used the same ratio as that reported for PGs as an approximation (Basconcillo et al 2009b).

89. PG(C34:2 2) cyclopropanation
   S-Adenosyl-L-methionine + Phosphatidylglycerol-1-cis-vaccenoyl-2-palmitoleoyl → S-Adenosyl-homocysteine + H+ + Phosphatidylglycerol-1-cis-vaccenoyl(cyclopropanated)-2-palmitoleoyl  (cytosol)
   Genes: smc02654
   Note: PROTEIN_ASSOCIATION:Cfa2;KEGG_RID:R03411;PROTEIN_CLASS:2.1.1.79;SUPPORT_LEVEL:Experimental;REFERENCES:Basconcillo et al 2009a

90. Phosphatidylserine syntase (34:2)
   L-Serine + CDP-1-cis-vaccenoyl-2-palmitoleoyl-sn-glycerol-3-phosphate → CMP + H+ + Phosphatidylserine-1-cis-vaccenoyl-2-palmitoleoyl  (cytosol)
   Genes: smc00552
   Note: PROTEIN_ASSOCIATION:PssA;KEGG_RID:R01800;PROTEIN_CLASS:2.7.8.8;SUPPORT_LEVEL:Experimental;REFERENCES:Sohlenkamp et al 2004; This study

91. Phosphatidylserine decarboxylase (34:2)
   2 H+ + Phosphatidylserine-1-cis-vaccenoyl-2-palmitoleoyl ⇌ CO2 + Phosphatidylethanolamine-1-cis-vaccenoyl-2-palmitoleoyl  (cytosol)
   Genes: smc00551
   Note: PROTEIN_ASSOCIATION:Psd;KEGG_RID:R02055;PROTEIN_CLASS:4.1.1.65;SUPPORT_LEVEL:Experimental;REFERENCES:Vences-Guzmán et al 2008; This study

92. PE(C35:2) cyclopropanation
   S-Adenosyl-L-methionine + Phosphatidylethanolamine-1-cis-vaccenoyl-2-palmitoleoyl → S-Adenosyl-homocysteine + H+ + Phosphatidylethanolamine-1-cis-vaccenoyl-2-palmitoloeyl(cyclopropanated)  (cytosol)
   Genes: smc02654
   Note: PROTEIN_ASSOCIATION:Cfa2;KEGG_RID:R03411;PROTEIN_CLASS:2.1.1.79;SUPPORT_LEVEL:Experimental;REFERENCES:Basconcillo et al 2009a

93. Overall PE reaction
   35.5 Phosphatidylethanolamine-1-cis-vaccenoyl(cyclopropanated)-2-cis-vaccenoyl + 4.4 Phosphatidylethanolamine-1-cis-vaccenoyl(cyclopropanated)-2-cis-vaccenoyl(cyclopropanated) + 0.9 Phosphatidylethanolamine-1-cis-vaccenoyl-2-palmitoleoyl + 7 Phosphatidylethanolamine-1-cis-vaccenoyl-2-palmitic + 1.05 Phosphatidylethanolamine-1-cis-vaccenoyl-2-palmitoloeyl(cyclopropanated) + 1.05 Phosphatidylethanolamine-1-cis-vaccenoyl(cyclopropanated)-2-palmitoloeyl + 2.9 Phosphatidylethanolamine-1-cis-vaccenoyl(cyclopropanated)-2-palmitic + 47.2 Phosphatidylethanolamine-1 2-cis-vaccenoyl → Total PE lipids  (cytosol)
   Note: PROTEIN_ASSOCIATION:;KEGG_RID:;PROTEIN_CLASS:;SUPPORT_LEVEL:Predicted;REFERENCES:;A reaction to combine the different PEs in the desired ratio.  As the ratio of PEs in S. meliloti has not been studied, the ratio was approximated by using the same as the ratio of PCs as PEs are a substrate for the synthesis of PCs (Basconcillo et al 2009b).

94. PE(C35:2 2) cyclopropanation
   S-Adenosyl-L-methionine + Phosphatidylethanolamine-1-cis-vaccenoyl-2-palmitoleoyl → S-Adenosyl-homocysteine + H+ + Phosphatidylethanolamine-1-cis-vaccenoyl(cyclopropanated)-2-palmitoloeyl  (cytosol)
   Genes: smc02654
   Note: PROTEIN_ASSOCIATION:Cfa2;KEGG_RID:R03411;PROTEIN_CLASS:2.1.1.79;SUPPORT_LEVEL:Experimental;REFERENCES:Basconcillo et al 2009a

95. Diacylglycerol kinase (34:2)
   ATP + 1-cis-vaccenoyl-2-palmitoleoyl ⇌ ADP + 1-cis-vaccenoyl-2-palmitoleoyl-sn-glycerol-3-phosphate  (cytosol)
   Genes: smc04213
   Note: PROTEIN_ASSOCIATION:DgkA;KEGG_RID:R02240;PROTEIN_CLASS:2.7.1.107;SUPPORT_LEVEL:Experimental but incomplete;REFERENCES:Miller et al 1992;Experimental data is consistent with DgkA catalyzing the annotated function.  However, it is not know whether this is the only enzyme in the S. meliloti proteome capable of performing this reaction.

96. C16:0-SN-glycerol-3-phosphate acetyltransferase (C18:1)
   hexadecanoyl-acp + 1-cis-vaccenoyl-sn-glycerol-3-phosphate → ACP + 1-cis-vaccenoyl-2-palmitic-sn-glycerol-3-phosphate  (cytosol)
   Genes: smc02096
   Note: PROTEIN_ASSOCIATION:PlsC;KEGG_RID:R02241;PROTEIN_CLASS:2.3.1.51;SUPPORT_LEVEL:Experimental;REFERENCES:Basconcillo et al 2009b; This study;Mutations of plsC result in a slow growth phenotype with some cell lysis in liquid cultures (Basconcillo et al 2009).  However, in this TnSeq data, mutations of plsC appeared less severe in the strain lacking pSymA and pSymB, likely because these strains already show a slow growth phenotype.

97. Phosphatidate cytidylyltransferase (C34:1)
   CTP + 1-cis-vaccenoyl-2-palmitic-sn-glycerol-3-phosphate ⇌ PPi + CDP-1-cis-vaccenoyl-2-palmitic-sn-glycerol-3-phosphate  (cytosol)
   Genes: smc02096
   Note: PROTEIN_ASSOCIATION:CdsA;KEGG_RID:R01799;PROTEIN_CLASS:2.7.7.41;SUPPORT_LEVEL:Experimental;REFERENCES:This study

98. Phosphatidylglycerol synthase (C34:1)
   Glycerol-3-phosphate + CDP-1-cis-vaccenoyl-2-palmitic-sn-glycerol-3-phosphate ⇌ CMP + Phosphatidylglycerophosphate-1-cis-vaccenoyl-2-palmitic  (cytosol)
   Genes: smc00601
   Note: PROTEIN_ASSOCIATION:PgsA;KEGG_RID:R01801;PROTEIN_CLASS:2.7.8.5;SUPPORT_LEVEL:Experimental;REFERENCES:This study

99. Phosphatidylglycerol phosphatase (C34:1)
   H2O + Phosphatidylglycerophosphate-1-cis-vaccenoyl-2-palmitic → Phosphate + H+ + Phosphatidylglycerol-1-cis-vaccenoyl-2-palmitic  (cytosol)
   Genes: smc04406 or UnknownC
   Note: PROTEIN_ASSOCIATION:(Smc04406 or UnknownC);KEGG_RID:R02029;PROTEIN_CLASS:3.1.3.27;SUPPORT_LEVEL:Predicted;REFERENCES:;The enzyme catalyzing this reaction has not been identified in S. meliloti.  Smc04406 shows some similarity to these enzymes and is therefore a candidate, but this has not been tested.  Additionally, its deletion does not appear lethal (TnSeq), suggesting another enzyme has this activity as well (or in place of).

100. PG(C34:1) cyclopropanation
   S-Adenosyl-L-methionine + Phosphatidylglycerol-1-cis-vaccenoyl-2-palmitic → S-Adenosyl-homocysteine + H+ + Phosphatidylglycerol-1-cis-vaccenoyl(cyclopropanated)-2-palmitic  (cytosol)
   Genes: smc02654
   Note: PROTEIN_ASSOCIATION:Cfa2;KEGG_RID:R03411;PROTEIN_CLASS:2.1.1.79;SUPPORT_LEVEL:Experimental;REFERENCES:Basconcillo et al 2009a

101. Phosphatidylserine syntase (34:1)
   L-Serine + CDP-1-cis-vaccenoyl-2-palmitic-sn-glycerol-3-phosphate → CMP + H+ + Phosphatidylserine-1-cis-vaccenoyl-2-palmitic  (cytosol)
   Genes: smc00552
   Note: PROTEIN_ASSOCIATION:PssA;KEGG_RID:R01800;PROTEIN_CLASS:2.7.8.8;SUPPORT_LEVEL:Experimental;REFERENCES:Sohlenkamp et al 2004; This study

102. Phosphatidylserine decarboxylase (34:1)
   2 H+ + Phosphatidylserine-1-cis-vaccenoyl-2-palmitic ⇌ CO2 + Phosphatidylethanolamine-1-cis-vaccenoyl-2-palmitic  (cytosol)
   Genes: smc00551
   Note: PROTEIN_ASSOCIATION:Psd;KEGG_RID:R02055;PROTEIN_CLASS:4.1.1.65;SUPPORT_LEVEL:Experimental;REFERENCES:Vences-Guzmán et al 2008; This study

103. PE(C35:1) cyclopropanation
   S-Adenosyl-L-methionine + Phosphatidylethanolamine-1-cis-vaccenoyl-2-palmitic → S-Adenosyl-homocysteine + H+ + Phosphatidylethanolamine-1-cis-vaccenoyl(cyclopropanated)-2-palmitic  (cytosol)
   Genes: smc02654
   Note: PROTEIN_ASSOCIATION:Cfa2;KEGG_RID:R03411;PROTEIN_CLASS:2.1.1.79;SUPPORT_LEVEL:Experimental;REFERENCES:Basconcillo et al 2009a

104. Diacylglycerol kinase (34:1)
   ATP + 1-cis-vaccenoyl-2-palmitic ⇌ ADP + 1-cis-vaccenoyl-2-palmitic-sn-glycerol-3-phosphate  (cytosol)
   Genes: smc04213
   Note: PROTEIN_ASSOCIATION:DgkA;KEGG_RID:R02240;PROTEIN_CLASS:2.7.1.107;SUPPORT_LEVEL:Experimental but incomplete;REFERENCES:Miller et al 1992;Experimental data is consistent with DgkA catalyzing the annotated function.  However, it is not know whether this is the only enzyme in the S. meliloti proteome capable of performing this reaction.

105. C18:1-SN-glycerol-3-phosphate acetyltransferase (C18:1)
   1-cis-vaccenoyl-sn-glycerol-3-phosphate + cis-vaccenoyl-ACP → ACP + 1-cis-vaccenoyl-2-cis-vaccenoyl-sn-glycerol-3-phosphate  (cytosol)
   Genes: smc02490 or smc02158
   Note: PROTEIN_ASSOCIATION:(Smc02490 or Smc02158);KEGG_RID:R02241;PROTEIN_CLASS:2.3.1.51;SUPPORT_LEVEL:Predicted;REFERENCES:;Previous work (Basconcillo et al 2009) indicated that a plsC mutant did not impair the addition of C18 fatty acids, suggesting another enzyme(s) must fulfill this reaction.  The indicated enzymes are possible candidates, and PlsC could also potentially play a role as well.

106. Phosphatidate cytidylyltransferase (C36:2)
   CTP + 1-cis-vaccenoyl-2-cis-vaccenoyl-sn-glycerol-3-phosphate ⇌ PPi + CDP-1-cis-vaccenoyl-2-cis-vaccenoyl-sn-glycerol-3-phosphate  (cytosol)
   Genes: smc02096
   Note: PROTEIN_ASSOCIATION:CdsA;KEGG_RID:R01799;PROTEIN_CLASS:2.7.7.41;SUPPORT_LEVEL:Experimental;REFERENCES:This study

107. Phosphatidylglycerol synthase (C36:2)
   Glycerol-3-phosphate + CDP-1-cis-vaccenoyl-2-cis-vaccenoyl-sn-glycerol-3-phosphate ⇌ CMP + Phosphatidylglycerophosphate-1-cis-vaccenoyl-2-cis-vaccenoyl  (cytosol)
   Genes: smc00601
   Note: PROTEIN_ASSOCIATION:PgsA;KEGG_RID:R01801;PROTEIN_CLASS:2.7.8.5;SUPPORT_LEVEL:Experimental;REFERENCES:This study

108. Phosphatidylglycerol phosphatase (C36:2)
   H2O + Phosphatidylglycerophosphate-1-cis-vaccenoyl-2-cis-vaccenoyl → Phosphate + H+ + Phosphatidylglycerol-1-cis-vaccenoyl-2-cis-vaccenoyl  (cytosol)
   Genes: smc04406 or UnknownC
   Note: PROTEIN_ASSOCIATION:(Smc04406 or UnknownC);KEGG_RID:R02029;PROTEIN_CLASS:3.1.3.27;SUPPORT_LEVEL:Predicted;REFERENCES:;The enzyme catalyzing this reaction has not been identified in S. meliloti.  Smc04406 shows some similarity to these enzymes and is therefore a candidate, but this has not been tested.  Additionally, its deletion does not appear lethal (TnSeq), suggesting another enzyme has this activity as well (or in place of).

109. PG(C36:2) cyclopropanation
   S-Adenosyl-L-methionine + Phosphatidylglycerol-1-cis-vaccenoyl-2-cis-vaccenoyl → S-Adenosyl-homocysteine + H+ + Phosphatidylglycerol-1-cis-vaccenoyl(cyclopropanated)-2-cis-vaccenoyl  (cytosol)
   Genes: smc02654
   Note: PROTEIN_ASSOCIATION:Cfa2;KEGG_RID:R03411;PROTEIN_CLASS:2.1.1.79;SUPPORT_LEVEL:Experimental;REFERENCES:Basconcillo et al 2009a

110. PG(C37:2) cyclopropanation
   S-Adenosyl-L-methionine + Phosphatidylglycerol-1-cis-vaccenoyl(cyclopropanated)-2-cis-vaccenoyl → S-Adenosyl-homocysteine + H+ + Phosphatidylglycerol-1-cis-vaccenoyl(cyclopropanated)-2-cis-vaccenoyl(cyclopropanated)  (cytosol)
   Genes: smc02654
   Note: PROTEIN_ASSOCIATION:Cfa2;KEGG_RID:R03411;PROTEIN_CLASS:2.1.1.79;SUPPORT_LEVEL:Experimental;REFERENCES:Basconcillo et al 2009a

111. Phosphatidylserine syntase (36:2)
   L-Serine + CDP-1-cis-vaccenoyl-2-cis-vaccenoyl-sn-glycerol-3-phosphate → CMP + H+ + Phosphatidylserine-1 2-cis-vaccenoyl  (cytosol)
   Genes: smc00552
   Note: PROTEIN_ASSOCIATION:PssA;KEGG_RID:R01800;PROTEIN_CLASS:2.7.8.8;SUPPORT_LEVEL:Experimental;REFERENCES:Sohlenkamp et al 2004; This study

112. Phosphatidylserine decarboxylase (36:2)
   2 H+ + Phosphatidylserine-1 2-cis-vaccenoyl ⇌ CO2 + Phosphatidylethanolamine-1 2-cis-vaccenoyl  (cytosol)
   Genes: smc00551
   Note: PROTEIN_ASSOCIATION:Psd;KEGG_RID:R02055;PROTEIN_CLASS:4.1.1.65;SUPPORT_LEVEL:Experimental;REFERENCES:Vences-Guzmán et al 2008; This study

113. PE(C36:2) cyclopropanation
   S-Adenosyl-L-methionine + Phosphatidylethanolamine-1 2-cis-vaccenoyl → S-Adenosyl-homocysteine + H+ + Phosphatidylethanolamine-1-cis-vaccenoyl(cyclopropanated)-2-cis-vaccenoyl  (cytosol)
   Genes: smc02654
   Note: PROTEIN_ASSOCIATION:Cfa2;KEGG_RID:R03411;PROTEIN_CLASS:2.1.1.79;SUPPORT_LEVEL:Experimental;REFERENCES:Basconcillo et al 2009a

114. PE(C37:2) cyclopropanation
   S-Adenosyl-L-methionine + Phosphatidylethanolamine-1-cis-vaccenoyl(cyclopropanated)-2-cis-vaccenoyl → S-Adenosyl-homocysteine + H+ + Phosphatidylethanolamine-1-cis-vaccenoyl(cyclopropanated)-2-cis-vaccenoyl(cyclopropanated)  (cytosol)
   Genes: smc02654
   Note: PROTEIN_ASSOCIATION:Cfa2;KEGG_RID:R03411;PROTEIN_CLASS:2.1.1.79;SUPPORT_LEVEL:Experimental;REFERENCES:Basconcillo et al 2009a

115. Diacylglycerol kinase (36:2)
   ATP + 1-cis-vaccenoyl-2-cis-vaccenoyl-sn-glycerol ⇌ ADP + 1-cis-vaccenoyl-2-cis-vaccenoyl-sn-glycerol-3-phosphate  (cytosol)
   Genes: smc04213
   Note: PROTEIN_ASSOCIATION:DgkA;KEGG_RID:R02240;PROTEIN_CLASS:2.7.1.107;SUPPORT_LEVEL:Experimental but incomplete;REFERENCES:Miller et al 1992;Experimental data is consistent with DgkA catalyzing the annotated function.  However, it is not know whether this is the only enzyme in the S. meliloti proteome capable of performing this reaction.

116. C18:0-SN-glycerol-3-phosphate acetyltransferase (C18:1)
   Octadecanoyl-ACP + 1-cis-vaccenoyl-sn-glycerol-3-phosphate → ACP + 1-cis-vaccenoyl-2-steric-sn-glycerol-3-phosphate  (cytosol)
   Genes: smc00714
   Note: PROTEIN_ASSOCIATION:PlsC;KEGG_RID:R02241;PROTEIN_CLASS:2.3.1.51;SUPPORT_LEVEL:Experimental;REFERENCES:Basconcillo et al 2009b

117. Diacylglycerol kinase (36:1)
   ATP + 1-cis-vaccenoyl-2-steric-sn-glycerol ⇌ ADP + 1-cis-vaccenoyl-2-steric-sn-glycerol-3-phosphate  (cytosol)
   Genes: smc04213
   Note: PROTEIN_ASSOCIATION:DgkA;KEGG_RID:R02240;PROTEIN_CLASS:2.7.1.107;SUPPORT_LEVEL:Experimental but incomplete;REFERENCES:Miller et al 1992;Experimental data is consistent with DgkA catalyzing the annotated function.  However, it is not know whether this is the only enzyme in the S. meliloti proteome capable of performing this reaction.

118. C16:0-SN-glycerol-3-phosphate acetyltransferase reaction 2
   Glycerol-3-phosphate + palmitic-phosphate → Phosphate + 1-palmitic-sn-glycerol-3-phosphate  (cytosol)
   Genes: smc01362
   Note: PROTEIN_ASSOCIATION:PlsY;KEGG_RID:R00851;PROTEIN_CLASS:2.3.1.15;SUPPORT_LEVEL:Experimental;REFERENCES:This study;The smc01362 gene is annotated as encoding a hypothetical transmembrane protein.  However, its product shows similarity to PlsY proteins and it appeared essential in this TnSeq data.  Therefore, we have annotated this gene as plsY.

119. C16:0-SN-glycerol-3-phosphate acetyltransferase (C16:0)
   hexadecanoyl-acp + 1-palmitic-sn-glycerol-3-phosphate → ACP + 1 2-palmitic-sn-glycerol-3-phosphate  (cytosol)
   Genes: smc00714
   Note: PROTEIN_ASSOCIATION:PlsC;KEGG_RID:R02241;PROTEIN_CLASS:2.3.1.51;SUPPORT_LEVEL:Experimental;REFERENCES:Basconcillo et al 2009b; This study;Mutations of plsC result in a slow growth phenotype with some cell lysis in liquid cultures (Basconcillo et al 2009).  However, in this TnSeq data, mutations of plsC appeared less severe in the strain lacking pSymA and pSymB, likely because these strains already show a slow growth phenotype.

120. Phosphatidate cytidylyltransferase (C32:0)
   CTP + 1 2-palmitic-sn-glycerol-3-phosphate ⇌ PPi + CDP-1 2-palmitic-sn-glycerol-3-phosphate  (cytosol)
   Genes: smc02096
   Note: PROTEIN_ASSOCIATION:CdsA;KEGG_RID:R01799;PROTEIN_CLASS:2.7.7.41;SUPPORT_LEVEL:Experimental;REFERENCES:This study